Cardiolipin Biosynthesis CL(12:0/14:0/i-17:0/19:0) (SMP0264614)

Organism: Mus musculus
Category: Metabolite Pathway / Metabolic

Summary
Cardiolipin (CL) is an important component of the inner mitochondrial membrane where it constitutes about 20% of the total lipid composition. It is essential for the optimal function of numerous enzymes that are involved in mitochondrial energy metabolism (Wikipedia). Cardiolipin biosynthesis occurs mainly in the mitochondria, but there also exists an alternative synthesis route for CDP-diacylglycerol that takes place in the endoplasmic reticulum. This second route may supplement this pathway. All membrane-localized enzymes are coloured dark green in the image. First, dihydroxyacetone phosphate (or glycerone phosphate) from glycolysis is used by the cytosolic enzyme glycerol-3-phosphate dehydrogenase [NAD(+)] to synthesize sn-glycerol 3-phosphate. Second, the mitochondrial outer membrane enzyme glycerol-3-phosphate acyltransferase esterifies an acyl-group to the sn-1 position of sn-glycerol 3-phosphate to form 1-acyl-sn-glycerol 3-phosphate (lysophosphatidic acid or LPA). Third, the enzyme 1-acyl-sn-glycerol-3-phosphate acyltransferase converts LPA into phosphatidic acid (PA or 1,2-diacyl-sn-glycerol 3-phosphate) by esterifying an acyl-group to the sn-2 position of the glycerol backbone. PA is then transferred to the inner mitochondrial membrane to continue cardiolipin synthesis. Fourth, magnesium-dependent phosphatidate cytidylyltransferase catalyzes the conversion of PA into CDP-diacylglycerol. Fifth, CDP-diacylglycerol--glycerol-3-phosphate 3-phosphatidyltransferase synthesizes phosphatidylglycerophosphate (PGP). Sixth, phosphatidylglycerophosphatase and protein-tyrosine phosphatase dephosphorylates PGP to form phosphatidylglycerol (PG). Last, cardiolipin synthase catalyzes the synthesis of cardiolipin by transferring a phosphatidyl group from a second CDP-diacylglycerol to PG. It requires a divalent metal cation cofactor.

References
PMID 3027100, PMID 3755721, PMID 3015943, PMID 1721057, PMID 16682971, PMID 16141072